A KEGG organism pathway
Organism: Prevotella herbatica (Prokaryotes > Bacteria > Bacteroidota > Prevotella) (part 4 of 5)
Genes are placed on KEGG's reference pathway by orthology. The organism may not use every step.

## Further reactions
  Indoleglycerol phosphate <=> Indole. Indoleglycerol phosphate <=> Indole + D-Glyceraldehyde 3-phosphate (R02340, EC 4.2.1.20). Catalysed by tryptophan synthase alpha chain: trpA; tryptophan synthase beta chain: trpB; tryptophan synthase beta chain: prwr041_05360.
  L-2-Amino-6-oxoheptanedioate <=> meso-2,6-Diaminoheptanedioate. meso-2,6-Diaminoheptanedioate + NADP+ + H2O <=> L-2-Amino-6-oxoheptanedioate + Ammonia + NADPH + H+ (R02755, EC 1.4.1.16). Catalysed by diaminopimelate dehydrogenase: prwr041_03100.
  Acetate <=> Acetyl-CoA. ATP + Acetate + CoA <=> AMP + Diphosphate + Acetyl-CoA (R00235, EC 6.2.1.1). Catalysed by acetyl-CoA synthetase: prwr041_14320.
  CO2 <=> CO. CO + H2O + 2 Oxidized ferredoxin <=> CO2 + 2 Reduced ferredoxin + 2 H+ (R07157, EC 1.2.7.4). Catalysed by anaerobic carbon-monoxide dehydrogenase iron sulfur subunit: prwr041_07400.
  5,10-Methylenetetrahydrofolate <=> 5-Methyltetrahydrofolate. 5-Methyltetrahydrofolate + NAD+ <=> 5,10-Methylenetetrahydrofolate + NADH + H+ (R07168, EC 1.5.1.54). Catalysed by methylenetetrahydrofolate reductase (NADH): prwr041_16780.
  2-Oxo-3-hydroxy-4-phosphobutanoate <=> O-Phospho-4-hydroxy-L-threonine. O-Phospho-4-hydroxy-L-threonine + 2-Oxoglutarate <=> 2-Oxo-3-hydroxy-4-phosphobutanoate + L-Glutamate (R05085, EC 2.6.1.52). Catalysed by phosphoserine aminotransferase: serC.
  Thiamin monophosphate <=> Thiamine. Thiamin monophosphate + H2O <=> Thiamine + Orthophosphate (R02135, EC 3.1.3.100). Catalysed by ribosome biogenesis GTPase / thiamine phosphate phosphatase: rsgA (prwr041_04830).
  ADP-glucose <=> Amylose. ADP-glucose + Amylose <=> ADP + Amylose (R02421, EC 2.4.1.21). Catalysed by starch synthase: prwr041_24000.
  Amylose <=> Starch (R02110, EC 2.4.1.18). Catalysed by 1,4-alpha-glucan branching enzyme: prwr041_01890.
  L-Threonine <=> 2-Oxobutanoate. L-Threonine <=> 2-Oxobutanoate + Ammonia (R00996, EC 4.3.1.19). Catalysed by threonine dehydratase: prwr041_07030.
  (Gal)1 (GlcNAc)2 (S)1 <=> (Gal)1 (GlcNAc)1 (S)1. G13074 + H2O <=> G01391 + N-Acetyl-D-glucosamine (R07809, EC 3.2.1.52). Catalysed by hexosaminidase: prwr041_04720.
  (Gal)1 (GlcNAc)2 (S)2 <=> (Gal)1 (GlcNAc)1 (S)1. G13073 + H2O <=> G01391 + N-Acetyl-D-glucosamine 6-sulfate (R07810, EC 3.2.1.52). Catalysed by hexosaminidase: prwr041_04720.
  7,8-Dihydroneopterin 3'-triphosphate <=> 6-Pyruvoyltetrahydropterin. 7,8-Dihydroneopterin 3'-triphosphate <=> 6-Pyruvoyltetrahydropterin + Triphosphate (R04286, EC 4.2.3.12). Catalysed by 6-pyruvoyltetrahydropterin/6-carboxytetrahydropterin synthase: prwr041_03920.
  dUTP <=> dUMP. dUTP + H2O <=> dUMP + Diphosphate (R02100, EC 3.6.1.23). Catalysed by dUTP diphosphatase: dut (prwr041_13900).
  dUMP <=> dTMP. 5,10-Methylenetetrahydrofolate + dUMP + NADPH + H+ <=> Tetrahydrofolate + dTMP + NADP+ (R06613, EC 2.1.1.148). Catalysed by thymidylate synthase (FAD): prwr041_23650.
  Ammonia <=> L-Glutamine. ATP + L-Glutamate + Ammonia <=> ADP + Orthophosphate + L-Glutamine (R00253, EC 6.3.1.2). Catalysed by glutamine synthetase: prwr041_09040, prwr041_15060.
  (2R)-3-Sulfolactate <=> 3-Sulfopyruvate. (2R)-3-Sulfolactate + NAD+ <=> 3-Sulfopyruvate + NADH + H+ (R07136, EC 1.1.1.37). Catalysed by malate dehydrogenase: prwr041_08630.
  N-Acetylornithine <=> L-Ornithine. N-Acetylornithine + H2O <=> Acetate + L-Ornithine (R00669, EC 3.5.1.16). Catalysed by acetylornithine deacetylase: prwr041_13940.
  L-Tyrosine <=> 3-(4-Hydroxyphenyl)pyruvate. L-Tyrosine + 2-Oxoglutarate <=> 3-(4-Hydroxyphenyl)pyruvate + L-Glutamate (R00734, EC 2.6.1.1, 2.6.1.9). Catalysed by aspartate aminotransferase: prwr041_16020, prwr041_23550; histidinol-phosphate aminotransferase: hisC.
  Palmitoyl-CoA <=> 3-Dehydrosphinganine. Palmitoyl-CoA + L-Serine <=> 3-Dehydrosphinganine + CoA + CO2 (R01281, EC 2.3.1.50). Catalysed by serine palmitoyltransferase: prwr041_21040.
  L-Ribulose 5-phosphate <=> D-Xylulose 5-phosphate (R05850, EC 5.1.3.4). Catalysed by L-ribulose-5-phosphate 4-epimerase: araD (prwr041_25130).
  L-Serine <=> Pyruvate. L-Serine <=> Pyruvate + Ammonia (R00220, EC 4.3.1.17, 4.3.1.19). Catalysed by L-serine dehydratase: prwr041_22690; threonine dehydratase: prwr041_07030.
  S-Adenosyl-L-methionine <=> S-Adenosyl-L-homocysteine. S-Adenosyl-L-methionine + DNA cytosine <=> S-Adenosyl-L-homocysteine + 5-Methylcytosine in DNA (R04858, EC 2.1.1.37). Catalysed by DNA (cytosine-5)-methyltransferase 1: prwr041_00630.
  L-Arginine <=> Agmatine. L-Arginine <=> Agmatine + CO2 (R00566, EC 4.1.1.19). Catalysed by arginine decarboxylase: speA (prwr041_12340).
  1-Acyl-sn-glycerol 3-phosphate <=> Phosphatidate. Phosphatidate + CoA <=> 1-Acyl-sn-glycerol 3-phosphate + Acyl-CoA (R02241, EC 2.3.1.51). Catalysed by 1-acyl-sn-glycerol-3-phosphate acyltransferase: prwr041_05330.
  (S)-1-Pyrroline-5-carboxylate <=> L-Proline. L-Proline + NAD+ <=> (S)-1-Pyrroline-5-carboxylate + NADH + H+ (R01248, EC 1.5.1.2). Catalysed by pyrroline-5-carboxylate reductase: proC.
  alpha-D-Glucose 6-phosphate <=> D-Glucose 1-phosphate. D-Glucose 1-phosphate <=> alpha-D-Glucose 6-phosphate (R00959, EC 5.4.2.2). Catalysed by phosphoglucomutase: prwr041_23670.
  Pectin <=> Pectate. Pectin + n H2O <=> n Methanol + Pectate (R02362, EC 3.1.1.11). Catalysed by pectinesterase: prwr041_03700, prwr041_25420.
  L-Arogenate <=> L-Phenylalanine. L-Arogenate <=> L-Phenylalanine + H2O + CO2 (R00691, EC 4.2.1.51). Catalysed by prephenate dehydratase: prwr041_01660.
  UDP-N-acetyl-alpha-D-glucosamine <=> UDP-N-acetyl-D-mannosamine (R00420, EC 5.1.3.14). Catalysed by UDP-N-acetylglucosamine 2-epimerase (non-hydrolysing): prwr041_01740.
  Hexadecanoic acid <=> Palmitoyl-CoA. ATP + Hexadecanoic acid + CoA <=> AMP + Palmitoyl-CoA + Diphosphate (R01280, EC 6.2.1.3). Catalysed by long-chain-fatty-acid---CoA ligase: prwr041_13950, prwr041_23520, prwr041_23530.
  Ubiquinone + NADH + H+ => Ubiquinol + NAD+. Ubiquinone + NADH + H+ + 4 H+ <=> Ubiquinol + NAD+ + 4 H+ (R11945, EC 7.1.1.2). Catalysed by NADH-quinone oxidoreductase subunit A: nuoA (prwr041_21380); NADH-quinone oxidoreductase subunit B: nuoB (prwr041_21390); NADH-quinone oxidoreductase subunit H: nuoH (prwr041_21410); NADH-quinone oxidoreductase subunit I: prwr041_21420; NADH-quinone oxidoreductase subunit J: prwr041_21430; NADH-quinone oxidoreductase subunit K: nuoK (prwr041_21440); NADH-quinone oxidoreductase subunit L: prwr041_21450; NADH-quinone oxidoreductase subunit M: prwr041_21460; NADH-quinone oxidoreductase subunit N: nuoN (prwr041_21470); NADH-quinone oxidoreductase subunit C/D: nuoC (prwr041_21400).
  D-Ribose 5-phosphate <=> 5-Phospho-alpha-D-ribose 1-diphosphate. ATP + D-Ribose 5-phosphate <=> AMP + 5-Phospho-alpha-D-ribose 1-diphosphate (R01049, EC 2.7.6.1). Catalysed by ribose-phosphate pyrophosphokinase: prwr041_02190.
  D-Ribose 5-phosphate + D-Glyceraldehyde 3-phosphate + L-Glutamine <=> Pyridoxal phosphate. D-Ribose 5-phosphate + D-Glyceraldehyde 3-phosphate + L-Glutamine <=> Pyridoxal phosphate + L-Glutamate + 3 H2O + Orthophosphate (R10089, EC 4.3.3.6). Catalysed by pyridoxal 5'-phosphate synthase pdxS subunit: prwr041_25570; pyridoxal 5'-phosphate synthase pdxT subunit: pdxT (prwr041_25560).
  Malonyl-[acyl-carrier protein] + Hexadecanoyl-[acp] <=> 3-Oxostearoyl-[acp]. Hexadecanoyl-[acp] + Malonyl-[acyl-carrier protein] <=> 3-Oxostearoyl-[acp] + Acyl-carrier protein + CO2 (R07762, EC 2.3.1.179, 2.3.1.41). Catalysed by 3-oxoacyl-[acyl-carrier-protein] synthase I: fabB, prwr041_18240, prwr041_18270; 3-oxoacyl-[acyl-carrier-protein] synthase II: prwr041_09650, fabF.
  3-Oxostearoyl-[acp] <=> (3R)-3-Hydroxyoctadecanoyl-[acyl-carrier protein]. 3-Oxostearoyl-[acp] + NADPH + H+ <=> (3R)-3-Hydroxyoctadecanoyl-[acyl-carrier protein] + NADP+ (R07763, EC 1.1.1.100). Catalysed by 3-oxoacyl-[acyl-carrier protein] reductase: prwr041_17600, prwr041_18170.
  (3R)-3-Hydroxyoctadecanoyl-[acyl-carrier protein] <=> (2E)-Octadecenoyl-[acp]. (3R)-3-Hydroxyoctadecanoyl-[acyl-carrier protein] <=> (2E)-Octadecenoyl-[acp] + H2O (R07764, EC 2.3.1.-, 4.2.1.-). Catalysed by 3-hydroxyacyl-[acyl-carrier-protein] dehydratase: prwr041_18320.
  (2E)-Octadecenoyl-[acp] <=> Octadecanoyl-[acyl-carrier protein]. (2E)-Octadecenoyl-[acp] + NADH + H+ <=> Octadecanoyl-[acyl-carrier protein] + NAD+ (R07765, EC 1.3.1.9). Catalysed by enoyl-[acyl-carrier protein] reductase II: prwr041_23040.
  Propanoyl-CoA <=> Propanoyl phosphate. Propanoyl-CoA + Orthophosphate <=> Propanoyl phosphate + CoA (R00921, EC 2.3.1.8). Catalysed by phosphate acetyltransferase: prwr041_14080.
  Fumarate <=> L-Aspartate. L-Aspartate <=> Fumarate + Ammonia (R00490, EC 4.3.1.1). Catalysed by aspartate ammonia-lyase: aspA (prwr041_11120).
  L-Glutamate <=> L-Glutamine. L-Glutamine + H2O <=> L-Glutamate + Ammonia (R00256, EC 6.3.5.5). Catalysed by carbamoyl-phosphate synthase large subunit: prwr041_00780; carbamoyl-phosphate synthase small subunit: carA.
  L-Glutamate <=> D-Glutamate (R00260, EC 5.1.1.3). Catalysed by glutamate racemase: murI (prwr041_10000).
  2-Oxoglutarate <=> L-Glutamate. 2 L-Glutamate + NADP+ <=> L-Glutamine + 2-Oxoglutarate + NADPH + H+ (R00114, EC 1.4.1.13). Catalysed by glutamate synthase (NADPH) large chain: prwr041_14940; glutamate synthase (NADPH) small chain: prwr041_14950, prwr041_16680, prwr041_23500.
  (4R)-4-Hydroxy-2-oxoglutarate <=> L-erythro-4-Hydroxyglutamate. L-erythro-4-Hydroxyglutamate + 2-Oxoglutarate <=> (4R)-4-Hydroxy-2-oxoglutarate + L-Glutamate (R05052, EC 2.6.1.1). Catalysed by aspartate aminotransferase: prwr041_16020, prwr041_23550.
  Pyridoxine <=> Pyridoxine phosphate. ATP + Pyridoxine <=> ADP + Pyridoxine phosphate (R01909, EC 2.7.1.35). Catalysed by pyridoxine kinase: prwr041_09530.
  Glycine <=> L-Threonine. L-Threonine <=> Glycine + Acetaldehyde (R00751, EC 4.1.2.48). Catalysed by threonine aldolase: prwr041_14280.
  Ammonia <=> Hydroxylamine. Ammonia + NAD+ + H2O <=> Hydroxylamine + NADH + H+ (R00143, EC 1.7.99.1). Catalysed by hydroxylamine reductase: hcp (prwr041_04420).
  Acetate <=> Acetyl adenylate. ATP + Acetate <=> Diphosphate + Acetyl adenylate (R00316, EC 6.2.1.1). Catalysed by acetyl-CoA synthetase: prwr041_14320.
  Acetyl adenylate <=> Acetyl-CoA. Acetyl adenylate + CoA <=> AMP + Acetyl-CoA (R00236, EC 6.2.1.1). Catalysed by acetyl-CoA synthetase: prwr041_14320.
  alpha-D-Ribose 1,2-cyclic phosphate 5-phosphate <=> D-Ribose 1,5-bisphosphate. alpha-D-Ribose 1,2-cyclic phosphate 5-phosphate + H2O <=> D-Ribose 1,5-bisphosphate (R10205, EC 3.1.4.55). Catalysed by phosphoribosyl 1,2-cyclic phosphate phosphodiesterase: prwr041_01440.
  Pyruvate <=> Acetyl-CoA. Acetyl-CoA + Formate <=> CoA + Pyruvate (R00212, EC 2.3.1.54). Catalysed by formate C-acetyltransferase: pflB (prwr041_02360).
  Pyruvate <=> L-Cysteine. L-Cysteine + H2O <=> Hydrogen sulfide + Pyruvate + Ammonia (R00782, EC 4.4.1.13). Catalysed by cysteine-S-conjugate beta-lyase: prwr041_08720, prwr041_11020.
  L-Cystine <=> Thiocysteine. L-Cystine + H2O <=> Pyruvate + Ammonia + Thiocysteine (R02408, EC 4.4.1.13). Catalysed by cysteine-S-conjugate beta-lyase: prwr041_08720, prwr041_11020.
  L-Cysteate <=> 3-Sulfopyruvate. L-Cysteate + 2-Oxoglutarate <=> 3-Sulfopyruvate + L-Glutamate (R02433, EC 2.6.1.1). Catalysed by aspartate aminotransferase: prwr041_16020, prwr041_23550.
  D-Alanine <=> D-Alanyl-D-alanine. ATP + 2 D-Alanine <=> ADP + Orthophosphate + D-Alanyl-D-alanine (R01150, EC 6.3.2.4). Catalysed by D-alanine-D-alanine ligase: ddl (prwr041_14220).
  Pyruvate <=> Acetate. Pyruvate + Ubiquinone + H2O <=> Acetate + Ubiquinol + CO2 (R03145, EC 1.2.5.1). Catalysed by pyruvate dehydrogenase (quinone): prwr041_18910.
  3-Sulfinylpyruvate <=> 3-Sulfino-L-alanine. 3-Sulfino-L-alanine + 2-Oxoglutarate <=> 3-Sulfinylpyruvate + L-Glutamate (R02619, EC 2.6.1.1). Catalysed by aspartate aminotransferase: prwr041_16020, prwr041_23550.
  Mercaptopyruvate <=> L-Cysteine. L-Cysteine + 2-Oxoglutarate <=> Mercaptopyruvate + Glutamate (R00896, EC 2.6.1.1). Catalysed by aspartate aminotransferase: prwr041_16020, prwr041_23550.
  Phosphoenolpyruvate <=> Pyruvate. Nucleoside triphosphate + Pyruvate <=> NDP + Phosphoenolpyruvate (R02320, EC 2.7.1.40). Catalysed by pyruvate kinase: prwr041_24030.
  Oxaloacetate <=> L-Aspartate. L-Aspartate + H2O + Oxygen <=> Oxaloacetate + Ammonia + Hydrogen peroxide (R00357, EC 1.4.3.16). Catalysed by L-aspartate oxidase: prwr041_03070.
  Glyoxylate <=> Glycolate. Glycolate + NAD+ <=> Glyoxylate + NADH + H+ (R00717, EC 1.1.1.29). Catalysed by glycerate dehydrogenase: prwr041_01010.
  Mandelonitrile <=> Prunasin. Prunasin + H2O <=> Mandelonitrile + D-Glucose (R02558, EC 3.2.1.21). Catalysed by beta-glucosidase: prwr041_04350, prwr041_07110, prwr041_11960, prwr041_11970, prwr041_12800, prwr041_12900, prwr041_13590, prwr041_15770, xloA (prwr041_16840).
  Prunasin <=> Amygdalin. Prunasin + D-Glucose <=> Amygdalin + H2O (R02985, EC 3.2.1.21). Catalysed by beta-glucosidase: prwr041_04350, prwr041_07110, prwr041_11960, prwr041_11970, prwr041_12800, prwr041_12900, prwr041_13590, prwr041_15770, xloA.
  Isoquercitrin <=> Rutin. Rutin + H2O <=> Isoquercitrin + beta-L-Rhamnose (R13063, EC 3.2.1.40). Catalysed by alpha-L-rhamnosidase: prwr041_07570, prwr041_23120.
  Quercetin <=> Isoquercitrin. Isoquercitrin + H2O <=> Quercetin + beta-D-Glucose (R13065, EC 3.2.1.21). Catalysed by beta-glucosidase: prwr041_04350, prwr041_07110, prwr041_11960, prwr041_11970, prwr041_12800, prwr041_12900, prwr041_13590, prwr041_15770, xloA.
  D-Fructose 6-phosphate <=> D-Fructose 1,6-bisphosphate. Diphosphate + D-Fructose 6-phosphate <=> Orthophosphate + D-Fructose 1,6-bisphosphate (R00764, EC 2.7.1.90). Catalysed by diphosphate-dependent phosphofructokinase: pfp (prwr041_25230).
  D-Ribulose 5-phosphate <=> D-Ribulose. ATP + D-Ribulose <=> ADP + D-Ribulose 5-phosphate (R01526, EC 2.7.1.16). Catalysed by L-ribulokinase: araB (prwr041_25150).
  GTP <=> Guanosine 3'-diphosphate 5'-triphosphate. ATP + GTP <=> AMP + Guanosine 3'-diphosphate 5'-triphosphate (R00429, EC 2.7.6.5). Catalysed by GTP diphosphokinase / guanosine-3',5'-bis(diphosphate) 3'-diphosphatase: prwr041_03690, prwr041_24170.
  Guanosine 3',5'-bis(diphosphate) <=> GDP. Guanosine 3',5'-bis(diphosphate) + H2O <=> GDP + Diphosphate (R00336, EC 3.1.7.2). Catalysed by GTP diphosphokinase / guanosine-3',5'-bis(diphosphate) 3'-diphosphatase: prwr041_03690, prwr041_24170.
  GDP <=> GTP. GTP + Pyruvate <=> GDP + Phosphoenolpyruvate (R00430, EC 2.7.1.40). Catalysed by pyruvate kinase: prwr041_24030.
  Guanine <=> GMP. GMP + Diphosphate <=> Guanine + 5-Phospho-alpha-D-ribose 1-diphosphate (R01229, EC 2.4.2.8). Catalysed by hypoxanthine phosphoribosyltransferase: prwr041_15830.
  Xanthine <=> Xanthosine 5'-phosphate. Xanthosine 5'-phosphate + Diphosphate <=> Xanthine + 5-Phospho-alpha-D-ribose 1-diphosphate (R02142, EC 2.4.2.8). Catalysed by hypoxanthine phosphoribosyltransferase: prwr041_15830.
  Xanthosine 5'-phosphate <=> Xanthosine. Xanthosine 5'-phosphate + H2O <=> Xanthosine + Orthophosphate (R02719, EC 3.1.3.5). Catalysed by 5'-nucleotidase: prwr041_15930; 5'/3'-nucleotidase: surE.
  Xanthosine <=> Xanthine. Xanthosine + Orthophosphate <=> Xanthine + alpha-D-Ribose 1-phosphate (R02297, EC 2.4.2.1). Catalysed by purine-nucleoside phosphorylase: prwr041_19630.
  dGTP <=> dGMP. dGTP + H2O <=> dGMP + Diphosphate (R01855, EC 3.6.1.-). Catalysed by XTP/dITP diphosphohydrolase: prwr041_11200.
  dGTP <=> Deoxyguanosine. dGTP + H2O <=> Deoxyguanosine + Triphosphate (R01856, EC 3.1.5.1). Catalysed by dGTPase: prwr041_13890.
  Deoxyguanosine <=> dGMP. dGMP + H2O <=> Deoxyguanosine + Orthophosphate (R01968, EC 3.1.3.5). Catalysed by 5'-nucleotidase: prwr041_15930; 5'/3'-nucleotidase: surE.
  Deoxyguanosine <=> Guanine. Deoxyguanosine + Orthophosphate <=> Guanine + 2-Deoxy-D-ribose 1-phosphate (R01969, EC 2.4.2.1). Catalysed by purine-nucleoside phosphorylase: prwr041_19630.
  GTP <=> dGTP. GTP + Formate <=> dGTP + CO2 + H2O (R11633, EC 1.1.98.6). Catalysed by ribonucleoside-triphosphate reductase (formate): prwr041_02350.
  Dihydrofolate <=> Folate. Dihydrofolate + NAD+ <=> Folate + NADH + H+ (R02235, EC 1.5.1.3). Catalysed by dihydrofolate reductase: prwr041_18120.
  Folate <=> Tetrahydrofolate. Tetrahydrofolate + 2 NAD+ <=> Folate + 2 NADH + 2 H+ (R00937, EC 1.5.1.3). Catalysed by dihydrofolate reductase: prwr041_18120.
  Tetrahydrofolate <=> 10-Formyltetrahydrofolate. 10-Formyltetrahydrofolate + H2O <=> Formate + Tetrahydrofolate (R00944, EC 3.5.1.10). Catalysed by formyltetrahydrofolate deformylase: purU (prwr041_00340).
  Folinic acid <=> 5,10-Methenyltetrahydrofolate. ATP + Folinic acid + H+ <=> ADP + Orthophosphate + 5,10-Methenyltetrahydrofolate (R02301, EC 6.3.3.2). Catalysed by 5-formyltetrahydrofolate cyclo-ligase: prwr041_20160.
  Tetrahydrofolate <=> 10-Formyltetrahydrofolate. L-Methionyl-tRNA + 10-Formyltetrahydrofolate <=> Tetrahydrofolate + N-Formylmethionyl-tRNA (R03940, EC 2.1.2.9). Catalysed by methionyl-tRNA formyltransferase: fmt (prwr041_20510).
  Tetrahydrofolate <=> 5,10-Methenyltetrahydrofolate. 5'-Phosphoribosylglycinamide + 5,10-Methenyltetrahydrofolate + H2O <=> 5'-Phosphoribosyl-N-formylglycinamide + Tetrahydrofolate (R04326, EC 2.1.2.2). Catalysed by phosphoribosylglycinamide formyltransferase 1: purN.
  Folate <=> Tetrahydrofolate. Tetrahydrofolate + 2 NADP+ <=> Folate + 2 NADPH + 2 H+ (R00940, EC 1.5.1.3). Catalysed by dihydrofolate reductase: prwr041_18120.
  Dihydrofolate <=> Folate. Dihydrofolate + NADP+ <=> Folate + NADPH + H+ (R02236, EC 1.5.1.3). Catalysed by dihydrofolate reductase: prwr041_18120.
  L-Methionine <=> Methanethiol. O-Acetyl-L-homoserine + Methanethiol <=> L-Methionine + Acetate (R00651, EC 2.5.1.49). Catalysed by O-acetylhomoserine (thiol)-lyase: prwr041_03560, prwr041_05660, prwr041_11010.
  Adenosine <=> Adenine. Adenosine + Orthophosphate <=> Adenine + alpha-D-Ribose 1-phosphate (R01561, EC 2.4.2.1). Catalysed by purine-nucleoside phosphorylase: prwr041_19630; purine-nucleoside/S-methyl-5'-thioadenosine phosphorylase / adenosine deaminase: prwr041_15860.
  AMP <=> Adenine. AMP + Diphosphate <=> Adenine + 5-Phospho-alpha-D-ribose 1-diphosphate (R00190, EC 2.4.2.7). Catalysed by adenine phosphoribosyltransferase: apt (prwr041_11330).
  dATP <=> dADP. dATP + Pyruvate <=> dADP + Phosphoenolpyruvate (R01138, EC 2.7.1.40). Catalysed by pyruvate kinase: prwr041_24030.
  dADP <=> dAMP. ATP + dAMP <=> ADP + dADP (R01547, EC 2.7.4.3). Catalysed by adenylate kinase: adk.
  dAMP <=> Deoxyadenosine. dAMP + H2O <=> Deoxyadenosine + Orthophosphate (R02088, EC 3.1.3.5). Catalysed by 5'-nucleotidase: prwr041_15930; 5'/3'-nucleotidase: surE.
  Deoxyadenosine <=> Adenine. Deoxyadenosine + Orthophosphate <=> Adenine + 2-Deoxy-D-ribose 1-phosphate (R02557, EC 2.4.2.1). Catalysed by purine-nucleoside phosphorylase: prwr041_19630.
  dAMP <=> Deoxyadenosine. ATP + Deoxyadenosine <=> ADP + dAMP (R02089, EC 2.7.1.76). Catalysed by deoxyadenosine/deoxycytidine kinase: prwr041_15790, prwr041_15800.
  ATP <=> dATP. ATP + Formate <=> dATP + CO2 + H2O (R11634, EC 1.1.98.6). Catalysed by ribonucleoside-triphosphate reductase (formate): prwr041_02350.
  L-Methionine <=> L-Methionine S-oxide. L-Methionine + Thioredoxin disulfide + H2O <=> L-Methionine S-oxide + Thioredoxin (R02025, EC 1.8.4.14). Catalysed by L-methionine (R)-S-oxide reductase: prwr041_04850.
  Cob(I)yrinate a,c diamide <=> Adenosyl cobyrinate a,c diamide. Cob(I)yrinate a,c diamide + ATP <=> Adenosyl cobyrinate a,c diamide + Triphosphate (R05220, EC 2.5.1.17). Catalysed by cob(I)alamin adenosyltransferase: prwr041_26170.
  1-(5'-Phosphoribosyl)-5-amino-4-imidazolecarboxamide <=> 5-Amino-4-imidazolecarboxyamide. 1-(5'-Phosphoribosyl)-5-amino-4-imidazolecarboxamide + Diphosphate <=> 5-Amino-4-imidazolecarboxyamide + 5-Phospho-alpha-D-ribose 1-diphosphate (R04378, EC 2.4.2.7). Catalysed by adenine phosphoribosyltransferase: apt.
  Hypoxanthine <=> Deoxyinosine. Deoxyinosine + Orthophosphate <=> Hypoxanthine + 2-Deoxy-D-ribose 1-phosphate (R02748, EC 2.4.2.1). Catalysed by purine-nucleoside phosphorylase: prwr041_19630.
  IMP <=> Hypoxanthine. IMP + Diphosphate <=> Hypoxanthine + 5-Phospho-alpha-D-ribose 1-diphosphate (R01132, EC 2.4.2.8). Catalysed by hypoxanthine phosphoribosyltransferase: prwr041_15830.
  Dimethylallyl diphosphate <=> tRNA containing 6-isopentenyladenosine. Dimethylallyl diphosphate + tRNA adenine <=> Diphosphate + tRNA containing 6-isopentenyladenosine (R01122, EC 2.5.1.75). Catalysed by tRNA dimethylallyltransferase: miaA2 (prwr041_19760), miaA1 (prwr041_24780).
  2-Oxobutanoate <=> Propanoyl-CoA. 2-Oxobutanoate + CoA <=> Propanoyl-CoA + Formate (R06987, EC 2.3.1.54). Catalysed by formate C-acetyltransferase: pflB.
  alpha-D-Glucose <=> D-Fructose (R00878, EC 5.3.1.5). Catalysed by xylose isomerase: xylA (prwr041_01230).
  D-Fructose <=> D-Fructose 6-phosphate. ATP + D-Fructose <=> ADP + D-Fructose 6-phosphate (R00760, EC 2.7.1.4). Catalysed by fructokinase: prwr041_05990, prwr041_10440, prwr041_13230.
  D-Fructose 1-phosphate <=> Glycerone phosphate. D-Fructose 1-phosphate <=> Glycerone phosphate + D-Glyceraldehyde (R02568, EC 4.1.2.13). Catalysed by fructose-bisphosphate aldolase, class I: fda; fructose-bisphosphate aldolase, class II: prwr041_15710.
  alpha-D-Glucose <=> beta-D-Glucose (R01602, EC 5.1.3.3). Catalysed by aldose 1-epimerase: prwr041_25070, prwr041_25100.
  beta-D-Glucose <=> beta-D-Glucose 6-phosphate. ATP + beta-D-Glucose <=> ADP + beta-D-Glucose 6-phosphate (R01600, EC 2.7.1.2). Catalysed by glucokinase: prwr041_20540.
  alpha-D-Glucose <=> Dextrin. Dextrin + H2O <=> D-Glucose + Dextrin (R01791, EC 3.2.1.3). Catalysed by glucan 1,4-alpha-glucosidase: prwr041_11830, prwr041_15160.
  CTP <=> CMP. CTP + H2O <=> CMP + Diphosphate (R00515, EC 3.6.1.-). Catalysed by nucleoside triphosphate pyrophosphatase: prwr041_21860.
  CMP <=> Cytidine. CMP + H2O <=> Cytidine + Orthophosphate (R00511, EC 3.1.3.5). Catalysed by 5'-nucleotidase: prwr041_15930; 5'/3'-nucleotidase: surE.
  Cytidine <=> Uridine. Cytidine + H2O <=> Uridine + Ammonia (R01878, EC 3.5.4.5). Catalysed by cytidine deaminase: prwr041_18420.
  CMP <=> Cytidine. ATP + Cytidine <=> ADP + CMP (R00513, EC 2.7.1.48). Catalysed by uridine kinase: udk (prwr041_05110), prwr041_10100.
  CMP <=> Cytidine. UTP + Cytidine <=> UDP + CMP (R00516). Catalysed by uridine kinase: udk, prwr041_10100.
  CMP <=> Cytidine. GTP + Cytidine <=> GDP + CMP (R00517, EC 2.7.1.48). Catalysed by uridine kinase: udk, prwr041_10100.
  CMP <=> Cytidine. dATP + Cytidine <=> dADP + CMP (R01548). Catalysed by uridine kinase: udk, prwr041_10100.
  CMP <=> Cytidine. dGTP + Cytidine <=> dGDP + CMP (R02091). Catalysed by uridine kinase: udk, prwr041_10100.
  CMP <=> Cytidine. dCTP + Cytidine <=> dCDP + CMP (R02371). Catalysed by uridine kinase: udk, prwr041_10100.
  CMP <=> Cytidine. dUTP + Cytidine <=> dUDP + CMP (R02372). Catalysed by uridine kinase: udk, prwr041_10100.
  CDP <=> CMP. ATP + CMP <=> ADP + CDP (R00512, EC 2.7.4.25). Catalysed by CMP/dCMP kinase: cmk (prwr041_18070).
  dUMP <=> dCMP. dCMP + H2O <=> dUMP + Ammonia (R01663, EC 3.5.4.12). Catalysed by dCMP deaminase: prwr041_20180.
  dUTP <=> UTP. UTP + Formate <=> dUTP + CO2 + H2O (R11635, EC 1.1.98.6). Catalysed by ribonucleoside-triphosphate reductase (formate): prwr041_02350.
  CTP <=> dCTP. CTP + Formate <=> dCTP + CO2 + H2O (R11636, EC 1.1.98.6). Catalysed by ribonucleoside-triphosphate reductase (formate): prwr041_02350.
  L-Serine <=> Dehydroalanine. L-Serine <=> Dehydroalanine + H2O (R00590, EC 4.3.1.17). Catalysed by L-serine dehydratase: prwr041_22690.
  L-Serine <=> 5,10-Methylenetetrahydromethanopterin. L-Serine + 5,6,7,8-Tetrahydromethanopterin <=> 5,10-Methylenetetrahydromethanopterin + Glycine + H2O (R09099, EC 2.1.2.1). Catalysed by glycine hydroxymethyltransferase: glyA.
  Chitobiose <=> N-Acetyl-D-glucosamine. Chitobiose + H2O <=> 2 N-Acetyl-D-glucosamine (R00022, EC 3.2.1.52). Catalysed by hexosaminidase: prwr041_04720.
  Hydroxyproline <=> L-1-Pyrroline-3-hydroxy-5-carboxylate. Hydroxyproline + NAD+ <=> L-1-Pyrroline-3-hydroxy-5-carboxylate + NADH + H+ (R03291, EC 1.5.1.2). Catalysed by pyrroline-5-carboxylate reductase: proC.
  Hydroxyproline <=> L-1-Pyrroline-3-hydroxy-5-carboxylate. Hydroxyproline + NADP+ <=> L-1-Pyrroline-3-hydroxy-5-carboxylate + NADPH + H+ (R03293, EC 1.5.1.2). Catalysed by pyrroline-5-carboxylate reductase: proC.
  alpha-D-Ribose 1-phosphate <=> D-Ribose 5-phosphate (R01057, EC 5.4.2.2). Catalysed by phosphoglucomutase: prwr041_23670.
  UMP <=> UTP. UTP + H2O <=> UMP + Diphosphate (R00662, EC 3.6.1.-). Catalysed by nucleoside triphosphate pyrophosphatase: prwr041_21860.
  UMP <=> Uridine. UMP + H2O <=> Uridine + Orthophosphate (R00963, EC 3.1.3.5). Catalysed by 5'-nucleotidase: prwr041_15930; 5'/3'-nucleotidase: surE.
  UMP <=> Uracil. UMP + Diphosphate <=> Uracil + 5-Phospho-alpha-D-ribose 1-diphosphate (R00966, EC 2.4.2.9). Catalysed by uracil phosphoribosyltransferase: upp (prwr041_10090).
  UMP <=> Uridine. UTP + Uridine <=> UDP + UMP (R00967). Catalysed by uridine kinase: udk, prwr041_10100.
  UMP <=> Uridine. GTP + Uridine <=> GDP + UMP (R00968, EC 2.7.1.48). Catalysed by uridine kinase: udk, prwr041_10100.
  UMP <=> Uridine. ITP + Uridine <=> IDP + UMP (R00970). Catalysed by uridine kinase: udk, prwr041_10100.
  UMP <=> Uridine. dGTP + Uridine <=> dGDP + UMP (R01880). Catalysed by uridine kinase: udk, prwr041_10100.
  UMP <=> Uridine. dTTP + Uridine <=> dTDP + UMP (R02097). Catalysed by uridine kinase: udk, prwr041_10100.
  UMP <=> Uridine. dCTP + Uridine <=> dCDP + UMP (R02327). Catalysed by uridine kinase: udk, prwr041_10100.
  UMP <=> Uridine. dUTP + Uridine <=> dUDP + UMP (R02332). Catalysed by uridine kinase: udk, prwr041_10100.
  Thiamin diphosphate <=> Thiamin monophosphate. Thiamin diphosphate + H2O <=> Thiamin monophosphate + Orthophosphate (R00615, EC 3.6.1.-). Catalysed by ribosome biogenesis GTPase / thiamine phosphate phosphatase: rsgA.
  Thiamin diphosphate <=> Thiamin triphosphate. Thiamin diphosphate + ADP <=> Thiamin triphosphate + AMP (R11319, EC 2.7.4.3). Catalysed by adenylate kinase: adk.
  2-Polyprenyl-6-methoxy-1,4-benzoquinone <=> 2-Polyprenyl-3-methyl-6-methoxy-1,4-benzoquinone. 2-Polyprenyl-6-methoxy-1,4-benzoquinone + S-Adenosyl-L-methionine <=> 2-Polyprenyl-3-methyl-6-methoxy-1,4-benzoquinone + S-Adenosyl-L-homocysteine (R08774). Catalysed by demethylmenaquinone methyltransferase / 2-methoxy-6-polyprenyl-1,4-benzoquinol methylase: menG.
  Links Ubiquinol and Ubiquinone. 2 Ubiquinol + Oxygen + 4 H+ <=> 2 Ubiquinone + 2 H2O + 4 H+ (R11325, EC 7.1.1.7). Catalysed by cytochrome bd ubiquinol oxidase subunit I: prwr041_16630; cytochrome bd ubiquinol oxidase subunit II: prwr041_16640.
  meso-2,6-Diaminoheptanedioate <=> UDP-N-acetylmuramoyl-L-alanyl-gamma-D-glutamyl-meso-2,6-diaminopimelate. ATP + UDP-N-acetylmuramoyl-L-alanyl-D-glutamate + meso-2,6-Diaminoheptanedioate <=> ADP + Orthophosphate + UDP-N-acetylmuramoyl-L-alanyl-gamma-D-glutamyl-meso-2,6-diaminopimelate (R02788, EC 6.3.2.13). Catalysed by UDP-N-acetylmuramoyl-L-alanyl-D-glutamate--2,6-diaminopimelate ligase: murE (prwr041_13810).
  UDP-N-acetylmuramoyl-L-alanyl-gamma-D-glutamyl-meso-2,6-diaminopimelate <=> UDP-N-acetylmuramoyl-L-alanyl-D-glutamyl-6-carboxy-L-lysyl-D-alanyl-D-alanine. ATP + UDP-N-acetylmuramoyl-L-alanyl-gamma-D-glutamyl-meso-2,6-diaminopimelate + D-Alanyl-D-alanine <=> ADP + Orthophosphate + UDP-N-acetylmuramoyl-L-alanyl-D-glutamyl-6-carboxy-L-lysyl-D-alanyl-D-alanine (R04617, EC 6.3.2.10). Catalysed by Alr-MurF fusion protein: prwr041_16980; UDP-N-acetylmuramoyl-tripeptide--D-alanyl-D-alanine ligase: murF (prwr041_14050).
  UDP-N-acetylmuramoyl-L-alanyl-D-glutamyl-6-carboxy-L-lysyl-D-alanyl-D-alanine <=> Undecaprenyl-diphospho-N-acetylmuramoyl-L-alanyl-D-glutamyl-meso-2,6-diaminopimeloyl-D-alanyl-D-alanine. UDP-N-acetylmuramoyl-L-alanyl-D-glutamyl-6-carboxy-L-lysyl-D-alanyl-D-alanine + di-trans,poly-cis-Undecaprenyl phosphate <=> UMP + Undecaprenyl-diphospho-N-acetylmuramoyl-L-alanyl-D-glutamyl-meso-2,6-diaminopimeloyl-D-alanyl-D-alanine (R05630, EC 2.7.8.13). Catalysed by phospho-N-acetylmuramoyl-pentapeptide-transferase: mraY (prwr041_13800).
  Undecaprenyl-diphospho-N-acetylmuramoyl-L-alanyl-D-glutamyl-meso-2,6-diaminopimeloyl-D-alanyl-D-alanine <=> Undecaprenyl-diphospho-N-acetylmuramoyl-(N-acetylglucosamine)-L-alanyl-D-glutamyl-meso-2,6-diaminopimeloyl-D-alanyl-D-alanine. Undecaprenyl-diphospho-N-acetylmuramoyl-L-alanyl-D-glutamyl-meso-2,6-diaminopimeloyl-D-alanyl-D-alanine + UDP-N-acetyl-alpha-D-glucosamine <=> Undecaprenyl-diphospho-N-acetylmuramoyl-(N-acetylglucosamine)-L-alanyl-D-glutamyl-meso-2,6-diaminopimeloyl-D-alanyl-D-alanine + UDP (R05032, EC 2.4.1.227). Catalysed by UDP-N-acetylglucosamine--N-acetylmuramyl-(pentapeptide) pyrophosphoryl-undecaprenol N-acetylglucosamine transferase: murG (prwr041_13770).
  Sucrose <=> D-Glucose + D-Fructose. Sucrose + H2O <=> D-Fructose + D-Glucose (R00801, EC 3.2.1.20, 3.2.1.26). Catalysed by alpha-glucosidase: prwr041_04630; beta-fructofuranosidase: prwr041_05960.
  Cellobiose <=> D-Glucose. Cellobiose + H2O <=> 2 D-Glucose (R00306, EC 3.2.1.21). Catalysed by beta-glucosidase: prwr041_04350, prwr041_07110, prwr041_11960, prwr041_11970, prwr041_12800, prwr041_12900, prwr041_13590, prwr041_15770, xloA.
  Cellobiose <=> D-Glucose 1-phosphate. Cellobiose + Orthophosphate <=> D-Glucose 1-phosphate + D-Glucose (R00952, EC 2.4.1.20). Catalysed by cellobiose phosphorylase: prwr041_17520.
  Cellulose <=> Cellodextrin. Cellulose + H2O <=> Cellulose + Cellodextrin (R11307, EC 3.2.1.4). Catalysed by endoglucanase: prwr041_03620, egl2 (prwr041_22280).
  Cellodextrin <=> Cellobiose. Cellodextrin + (n-2) H2O <=> (n-2) D-Glucose + Cellobiose (R02887, EC 3.2.1.21). Catalysed by beta-glucosidase: prwr041_04350, prwr041_07110, prwr041_11960, prwr041_11970, prwr041_12800, prwr041_12900, prwr041_13590, prwr041_15770, xloA.
  Cellodextrin <=> Cellobiose (R11308, EC 3.2.1.4). Catalysed by endoglucanase: prwr041_03620, egl2.
  beta-D-Glucoside <=> D-Glucose. beta-D-Glucoside + H2O <=> D-Glucose + ROH (R03527, EC 3.2.1.21). Catalysed by beta-glucosidase: prwr041_04350, prwr041_07110, prwr041_11960, prwr041_11970, prwr041_12800, prwr041_12900, prwr041_13590, prwr041_15770, xloA.
  L-Xylulose <=> L-Xylulose 1-phosphate. ATP + L-Xylulose <=> ADP + L-Xylulose 1-phosphate (R01902, EC 2.7.1.5). Catalysed by rhamnulokinase: rhaB (prwr041_07140).
  L-Xylulose 1-phosphate <=> Glycolaldehyde. L-Xylulose 1-phosphate <=> Glycerone phosphate + Glycolaldehyde (R01785, EC 4.1.2.19). Catalysed by rhamnulose-1-phosphate aldolase: rhaD (prwr041_07120).
  L-Arabinose <=> L-Ribulose (R01761, EC 5.3.1.4). Catalysed by L-arabinose isomerase: araA (prwr041_25140).
  Nicotinate D-ribonucleotide <=> Deamino-NAD+. Deamino-NAD+ + H2O <=> AMP + Nicotinate D-ribonucleotide (R03004, EC 3.6.1.22). Catalysed by NAD+ diphosphatase: prwr041_00990, prwr041_13240.
  Nicotinate D-ribonucleotide <=> Nicotinate D-ribonucleoside. Nicotinate D-ribonucleotide + H2O <=> Nicotinate D-ribonucleoside + Orthophosphate (R03346, EC 3.1.3.5). Catalysed by 5'-nucleotidase: prwr041_15930; 5'/3'-nucleotidase: surE.

This pathway is Metabolic pathways - Prevotella herbatica.
KEGG pathway pher01100
